Amino sugar and nucleotide sugar metabolism in an organism or community that the file does not name
Subsystem of S78_minglc_871_04-11-2021 (andreas-wagner-uzh/community-assembly-2022), a genome-scale metabolic model of an organism or community that the file does not name. It holds 3 reactions.
The model file names no subsystems; reactions are grouped by the subsystem or pathway that their identifiers have in BiGG, VMH, KEGG or MetaCyc, so a group may be only a fragment of its pathway.

1. UDP-N-acetylmuramate:NADP+ oxidoreductase (R03191)
   NADH + H+ + uaccg -> NAD + uamr  (cytosol)

2. D-Glucosamine-6-phosphate ketol-isomerase(deaminating) (R00765)
   H2O + gam6p -> NH3 + D-fructose-6-phosphate  (cytosol)

3. UDP-L-rhamnose:NADP+ 4-oxidoreductase (R08705)
   NADPH + H+ + UDP-4-keto-rhamnose -> NADP + UDP-L-rhamnose  (cytosol)